Pathway: Metabolic pathways - Mycobacterium avium subsp. paratuberculosis E93 (part 1 of 8)
KEGG pathway mavu01100
Organism: Mycobacterium avium subsp. paratuberculosis E93 (Prokaryotes > Bacteria > Actinomycetota > Mycobacterium)
Genes are placed on KEGG's reference pathway by orthology. The organism may not use every step.
Class: Pathway map

[Fatty acid biosynthesis, elongation (module M00083, complete in this genome)]
(1) Acetyl-[acyl-carrier protein] + Malonyl-[acyl-carrier protein] <=> Acetoacetyl-[acp]. Acetyl-[acyl-carrier protein] + Malonyl-[acyl-carrier protein] <=> Acetoacetyl-[acp] + CO2 + Acyl-carrier protein (R04355, EC 2.3.1.-). Catalysed by fatty acid synthase, bacteria type: RE97_07400.
(2) Acetoacetyl-[acp] <=> (3R)-3-Hydroxybutanoyl-[acyl-carrier protein]. (3R)-3-Hydroxybutanoyl-[acyl-carrier protein] + NADP+ <=> Acetoacetyl-[acp] + NADPH + H+ (R04533, EC 1.1.1.100, 2.3.1.-). Catalysed by 3-oxoacyl-[acyl-carrier protein] reductase: fabG (RE97_00380), RE97_02200, RE97_07015, RE97_07090, RE97_10600, RE97_11775, RE97_11950, RE97_12290, RE97_15660, RE97_16695, RE97_21995; fatty acid synthase, bacteria type: RE97_07400.
(3) (3R)-3-Hydroxybutanoyl-[acyl-carrier protein] <=> But-2-enoyl-[acyl-carrier protein]. (3R)-3-Hydroxybutanoyl-[acyl-carrier protein] <=> But-2-enoyl-[acyl-carrier protein] + H2O (R04428, EC 2.3.1.-). Catalysed by fatty acid synthase, bacteria type: RE97_07400.
(4) But-2-enoyl-[acyl-carrier protein] <=> Butyryl-[acp]. Butyryl-[acp] + NAD+ <=> But-2-enoyl-[acyl-carrier protein] + NADH + H+ (R04429, EC 1.3.1.9, 2.3.1.-). Catalysed by enoyl-[acyl-carrier protein] reductase II: RE97_10880; fatty acid synthase, bacteria type: RE97_07400.
(5) Butyryl-[acp] + Malonyl-[acyl-carrier protein] <=> 3-Oxohexanoyl-[acp]. Butyryl-[acp] + Malonyl-[acyl-carrier protein] <=> 3-Oxohexanoyl-[acp] + CO2 + Acyl-carrier protein (R04952, EC 2.3.1.-). Catalysed by fatty acid synthase, bacteria type: RE97_07400.
(6) 3-Oxohexanoyl-[acp] <=> (3R)-3-Hydroxyhexanoyl-[acyl-carrier protein]. (3R)-3-Hydroxyhexanoyl-[acyl-carrier protein] + NADP+ <=> 3-Oxohexanoyl-[acp] + NADPH + H+ (R04953, EC 1.1.1.100, 2.3.1.-). Catalysed by 3-oxoacyl-[acyl-carrier protein] reductase: fabG, RE97_02200, RE97_07015, RE97_07090, RE97_10600, RE97_11775, RE97_11950, RE97_12290, RE97_15660, RE97_16695, RE97_21995; fatty acid synthase, bacteria type: RE97_07400.
(7) (3R)-3-Hydroxyhexanoyl-[acyl-carrier protein] <=> trans-Hex-2-enoyl-[acp]. (3R)-3-Hydroxyhexanoyl-[acyl-carrier protein] <=> trans-Hex-2-enoyl-[acp] + H2O (R04954, EC 2.3.1.-). Catalysed by fatty acid synthase, bacteria type: RE97_07400.
(8) trans-Hex-2-enoyl-[acp] <=> Hexanoyl-[acp]. Hexanoyl-[acp] + NAD+ <=> trans-Hex-2-enoyl-[acp] + NADH + H+ (R04955, EC 1.3.1.9, 2.3.1.-). Catalysed by enoyl-[acyl-carrier protein] reductase II: RE97_10880; fatty acid synthase, bacteria type: RE97_07400.
(9) Hexanoyl-[acp] + Malonyl-[acyl-carrier protein] <=> 3-Oxooctanoyl-[acp]. Hexanoyl-[acp] + Malonyl-[acyl-carrier protein] <=> 3-Oxooctanoyl-[acp] + CO2 + Acyl-carrier protein (R04957, EC 2.3.1.-). Catalysed by fatty acid synthase, bacteria type: RE97_07400.
(10) 3-Oxooctanoyl-[acp] <=> (3R)-3-Hydroxyoctanoyl-[acyl-carrier protein]. (3R)-3-Hydroxyoctanoyl-[acyl-carrier protein] + NADP+ <=> 3-Oxooctanoyl-[acp] + NADPH + H+ (R04536, EC 1.1.1.100, 2.3.1.-). Catalysed by 3-oxoacyl-[acyl-carrier protein] reductase: fabG, RE97_02200, RE97_07015, RE97_07090, RE97_10600, RE97_11775, RE97_11950, RE97_12290, RE97_15660, RE97_16695, RE97_21995; fatty acid synthase, bacteria type: RE97_07400.
(11) (3R)-3-Hydroxyoctanoyl-[acyl-carrier protein] <=> trans-Oct-2-enoyl-[acp]. (3R)-3-Hydroxyoctanoyl-[acyl-carrier protein] <=> trans-Oct-2-enoyl-[acp] + H2O (R04537, EC 2.3.1.-). Catalysed by fatty acid synthase, bacteria type: RE97_07400.
(12) trans-Oct-2-enoyl-[acp] <=> Octanoyl-[acp]. Octanoyl-[acp] + NAD+ <=> trans-Oct-2-enoyl-[acp] + NADH + H+ (R04958, EC 1.3.1.9, 2.3.1.-). Catalysed by enoyl-[acyl-carrier protein] reductase II: RE97_10880; fatty acid synthase, bacteria type: RE97_07400.
(13) Octanoyl-[acp] + Malonyl-[acyl-carrier protein] <=> 3-Oxodecanoyl-[acp]. Octanoyl-[acp] + Malonyl-[acyl-carrier protein] <=> 3-Oxodecanoyl-[acp] + CO2 + Acyl-carrier protein (R04960, EC 2.3.1.-). Catalysed by fatty acid synthase, bacteria type: RE97_07400.
(14) 3-Oxodecanoyl-[acp] <=> (3R)-3-Hydroxydecanoyl-[acyl-carrier protein]. (3R)-3-Hydroxydecanoyl-[acyl-carrier protein] + NADP+ <=> 3-Oxodecanoyl-[acp] + NADPH (R04534, EC 1.1.1.100, 2.3.1.-). Catalysed by 3-oxoacyl-[acyl-carrier protein] reductase: fabG, RE97_02200, RE97_07015, RE97_07090, RE97_10600, RE97_11775, RE97_11950, RE97_12290, RE97_15660, RE97_16695, RE97_21995; fatty acid synthase, bacteria type: RE97_07400.
(15) (3R)-3-Hydroxydecanoyl-[acyl-carrier protein] <=> trans-Dec-2-enoyl-[acp]. (3R)-3-Hydroxydecanoyl-[acyl-carrier protein] <=> trans-Dec-2-enoyl-[acp] + H2O (R04535, EC 2.3.1.-). Catalysed by fatty acid synthase, bacteria type: RE97_07400.
(16) trans-Dec-2-enoyl-[acp] <=> Decanoyl-[acp]. Decanoyl-[acp] + NAD+ <=> trans-Dec-2-enoyl-[acp] + NADH + H+ (R04961, EC 1.3.1.9, 2.3.1.-). Catalysed by enoyl-[acyl-carrier protein] reductase II: RE97_10880; fatty acid synthase, bacteria type: RE97_07400.
(17) Decanoyl-[acp] + Malonyl-[acyl-carrier protein] <=> 3-Oxododecanoyl-[acp]. Decanoyl-[acp] + Malonyl-[acyl-carrier protein] <=> 3-Oxododecanoyl-[acp] + CO2 + Acyl-carrier protein (R04963, EC 2.3.1.-). Catalysed by fatty acid synthase, bacteria type: RE97_07400.
(18) 3-Oxododecanoyl-[acp] <=> (3R)-3-Hydroxydodecanoyl-[acyl-carrier protein]. (3R)-3-Hydroxydodecanoyl-[acyl-carrier protein] + NADP+ <=> 3-Oxododecanoyl-[acp] + NADPH + H+ (R04964, EC 1.1.1.100, 2.3.1.-). Catalysed by 3-oxoacyl-[acyl-carrier protein] reductase: fabG, RE97_02200, RE97_07015, RE97_07090, RE97_10600, RE97_11775, RE97_11950, RE97_12290, RE97_15660, RE97_16695, RE97_21995; fatty acid synthase, bacteria type: RE97_07400.
(19) (3R)-3-Hydroxydodecanoyl-[acyl-carrier protein] <=> trans-Dodec-2-enoyl-[acp]. (3R)-3-Hydroxydodecanoyl-[acyl-carrier protein] <=> trans-Dodec-2-enoyl-[acp] + H2O (R04965, EC 2.3.1.-). Catalysed by fatty acid synthase, bacteria type: RE97_07400.
(20) trans-Dodec-2-enoyl-[acp] <=> Dodecanoyl-[acyl-carrier protein]. Dodecanoyl-[acyl-carrier protein] + NAD+ <=> trans-Dodec-2-enoyl-[acp] + NADH + H+ (R04724, EC 1.3.1.9, 2.3.1.-). Catalysed by enoyl-[acyl-carrier protein] reductase II: RE97_10880; fatty acid synthase, bacteria type: RE97_07400.
(21) Dodecanoyl-[acyl-carrier protein] + Malonyl-[acyl-carrier protein] <=> 3-Oxotetradecanoyl-[acp]. Dodecanoyl-[acyl-carrier protein] + Malonyl-[acyl-carrier protein] <=> 3-Oxotetradecanoyl-[acp] + CO2 + Acyl-carrier protein (R04726, EC 2.3.1.-). Catalysed by fatty acid synthase, bacteria type: RE97_07400.
(22) 3-Oxotetradecanoyl-[acp] <=> (3R)-3-Hydroxytetradecanoyl-[acyl-carrier protein]. (3R)-3-Hydroxytetradecanoyl-[acyl-carrier protein] + NADP+ <=> 3-Oxotetradecanoyl-[acp] + NADPH + H+ (R04566, EC 1.1.1.100, 2.3.1.-). Catalysed by 3-oxoacyl-[acyl-carrier protein] reductase: fabG, RE97_02200, RE97_07015, RE97_07090, RE97_10600, RE97_11775, RE97_11950, RE97_12290, RE97_15660, RE97_16695, RE97_21995; fatty acid synthase, bacteria type: RE97_07400.
(23) (3R)-3-Hydroxytetradecanoyl-[acyl-carrier protein] <=> trans-Tetradec-2-enoyl-[acp]. (3R)-3-Hydroxytetradecanoyl-[acyl-carrier protein] <=> trans-Tetradec-2-enoyl-[acp] + H2O (R04568, EC 2.3.1.-). Catalysed by fatty acid synthase, bacteria type: RE97_07400.
(24) trans-Tetradec-2-enoyl-[acp] <=> Tetradecanoyl-[acp]. Tetradecanoyl-[acp] + NAD+ <=> trans-Tetradec-2-enoyl-[acp] + NADH + H+ (R04966, EC 1.3.1.9, 2.3.1.-). Catalysed by enoyl-[acyl-carrier protein] reductase II: RE97_10880; fatty acid synthase, bacteria type: RE97_07400.
(25) Tetradecanoyl-[acp] + Malonyl-[acyl-carrier protein] <=> 3-Oxohexadecanoyl-[acp]. Tetradecanoyl-[acp] + Malonyl-[acyl-carrier protein] <=> 3-Oxohexadecanoyl-[acp] + CO2 + Acyl-carrier protein (R04968, EC 2.3.1.-). Catalysed by fatty acid synthase, bacteria type: RE97_07400.
(26) 3-Oxohexadecanoyl-[acp] <=> (3R)-3-Hydroxypalmitoyl-[acyl-carrier protein]. (3R)-3-Hydroxypalmitoyl-[acyl-carrier protein] + NADP+ <=> 3-Oxohexadecanoyl-[acp] + NADPH + H+ (R04543, EC 1.1.1.100, 2.3.1.-). Catalysed by 3-oxoacyl-[acyl-carrier protein] reductase: fabG, RE97_02200, RE97_07015, RE97_07090, RE97_10600, RE97_11775, RE97_11950, RE97_12290, RE97_15660, RE97_16695, RE97_21995; fatty acid synthase, bacteria type: RE97_07400.
(27) (3R)-3-Hydroxypalmitoyl-[acyl-carrier protein] <=> trans-Hexadec-2-enoyl-[acp]. (3R)-3-Hydroxypalmitoyl-[acyl-carrier protein] <=> trans-Hexadec-2-enoyl-[acp] + H2O (R04544, EC 2.3.1.-). Catalysed by fatty acid synthase, bacteria type: RE97_07400.
(28) trans-Hexadec-2-enoyl-[acp] <=> Hexadecanoyl-[acp]. Hexadecanoyl-[acp] + NAD+ <=> trans-Hexadec-2-enoyl-[acp] + NADH + H+ (R04969, EC 1.3.1.9, 2.3.1.-). Catalysed by enoyl-[acyl-carrier protein] reductase II: RE97_10880; fatty acid synthase, bacteria type: RE97_07400.

[beta-Oxidation (module M00087, complete in this genome)]
(1) Palmitoyl-CoA <=> trans-Hexadec-2-enoyl-CoA. Palmitoyl-CoA + FAD <=> trans-Hexadec-2-enoyl-CoA + FADH2 (R01279, EC 1.3.3.6, 1.3.8.7, 1.3.8.8). Catalysed by acyl-CoA oxidase: RE97_08610; acyl-CoA dehydrogenase: RE97_00490, RE97_00965, RE97_01120, RE97_02900, RE97_02935, RE97_03300, RE97_10570, RE97_14655, RE97_15590, RE97_17950, RE97_18535, RE97_19120; long-chain-acyl-CoA dehydrogenase: RE97_19880.
(2) trans-Hexadec-2-enoyl-CoA <=> (S)-3-Hydroxyhexadecanoyl-CoA. (S)-3-Hydroxyhexadecanoyl-CoA <=> trans-Hexadec-2-enoyl-CoA + H2O (R04738, EC 4.2.1.17). Catalysed by enoyl-CoA hydratase: RE97_03470, RE97_07540, RE97_13200, RE97_14095; 3-hydroxyacyl-CoA dehydrogenase / enoyl-CoA hydratase / 3-hydroxybutyryl-CoA epimerase: RE97_10560, RE97_15245.
(3) (S)-3-Hydroxyhexadecanoyl-CoA <=> 3-Oxopalmitoyl-CoA. (S)-3-Hydroxyhexadecanoyl-CoA + NAD+ <=> 3-Oxopalmitoyl-CoA + NADH + H+ (R04737, EC 1.1.1.35). Catalysed by 3-hydroxyacyl-CoA dehydrogenase / enoyl-CoA hydratase / 3-hydroxybutyryl-CoA epimerase: RE97_10560, RE97_15245.
(4) 3-Oxopalmitoyl-CoA <=> Tetradecanoyl-CoA + Acetyl-CoA. Tetradecanoyl-CoA + Acetyl-CoA <=> CoA + 3-Oxopalmitoyl-CoA (R03991, EC 2.3.1.16). Catalysed by acetyl-CoA acyltransferase: RE97_02150, RE97_04475, RE97_05810, RE97_08825, RE97_15585, RE97_15780.
(5) Tetradecanoyl-CoA <=> trans-Tetradec-2-enoyl-CoA. Tetradecanoyl-CoA + FAD <=> trans-Tetradec-2-enoyl-CoA + FADH2 (R03990, EC 1.3.3.6, 1.3.8.7, 1.3.8.8). Catalysed by acyl-CoA oxidase: RE97_08610; acyl-CoA dehydrogenase: RE97_00490, RE97_00965, RE97_01120, RE97_02900, RE97_02935, RE97_03300, RE97_10570, RE97_14655, RE97_15590, RE97_17950, RE97_18535, RE97_19120; long-chain-acyl-CoA dehydrogenase: RE97_19880.
(6) trans-Tetradec-2-enoyl-CoA <=> (S)-3-Hydroxytetradecanoyl-CoA. (S)-3-Hydroxytetradecanoyl-CoA <=> trans-Tetradec-2-enoyl-CoA + H2O (R04740, EC 4.2.1.17). Catalysed by enoyl-CoA hydratase: RE97_03470, RE97_07540, RE97_13200, RE97_14095; 3-hydroxyacyl-CoA dehydrogenase / enoyl-CoA hydratase / 3-hydroxybutyryl-CoA epimerase: RE97_10560, RE97_15245.
(7) (S)-3-Hydroxytetradecanoyl-CoA <=> 3-Oxotetradecanoyl-CoA. (S)-3-Hydroxytetradecanoyl-CoA + NAD+ <=> 3-Oxotetradecanoyl-CoA + NADH (R04739, EC 1.1.1.35). Catalysed by 3-hydroxyacyl-CoA dehydrogenase / enoyl-CoA hydratase / 3-hydroxybutyryl-CoA epimerase: RE97_10560, RE97_15245.
(8) 3-Oxotetradecanoyl-CoA <=> Lauroyl-CoA + Acetyl-CoA. Lauroyl-CoA + Acetyl-CoA <=> CoA + 3-Oxotetradecanoyl-CoA (R03858, EC 2.3.1.16). Catalysed by acetyl-CoA acyltransferase: RE97_02150, RE97_04475, RE97_05810, RE97_08825, RE97_15585, RE97_15780.
(9) Lauroyl-CoA <=> 2-trans-Dodecenoyl-CoA. Lauroyl-CoA + FAD <=> 2-trans-Dodecenoyl-CoA + FADH2 (R03857, EC 1.3.3.6, 1.3.8.7, 1.3.8.8). Catalysed by acyl-CoA oxidase: RE97_08610; acyl-CoA dehydrogenase: RE97_00490, RE97_00965, RE97_01120, RE97_02900, RE97_02935, RE97_03300, RE97_10570, RE97_14655, RE97_15590, RE97_17950, RE97_18535, RE97_19120; long-chain-acyl-CoA dehydrogenase: RE97_19880.
(10) 2-trans-Dodecenoyl-CoA <=> (S)-3-Hydroxydodecanoyl-CoA. (S)-3-Hydroxydodecanoyl-CoA <=> 2-trans-Dodecenoyl-CoA + H2O (R04170, EC 4.2.1.17). Catalysed by enoyl-CoA hydratase: RE97_03470, RE97_07540, RE97_13200, RE97_14095; 3-hydroxyacyl-CoA dehydrogenase / enoyl-CoA hydratase / 3-hydroxybutyryl-CoA epimerase: RE97_10560, RE97_15245.
(11) (S)-3-Hydroxydodecanoyl-CoA <=> 3-Oxododecanoyl-CoA. (S)-3-Hydroxydodecanoyl-CoA + NAD+ <=> 3-Oxododecanoyl-CoA + NADH + H+ (R04741, EC 1.1.1.35). Catalysed by 3-hydroxyacyl-CoA dehydrogenase / enoyl-CoA hydratase / 3-hydroxybutyryl-CoA epimerase: RE97_10560, RE97_15245.
(12) 3-Oxododecanoyl-CoA <=> Decanoyl-CoA + Acetyl-CoA. Decanoyl-CoA + Acetyl-CoA <=> CoA + 3-Oxododecanoyl-CoA (R04742, EC 2.3.1.16). Catalysed by acetyl-CoA acyltransferase: RE97_02150, RE97_04475, RE97_05810, RE97_08825, RE97_15585, RE97_15780.
(13) Decanoyl-CoA <=> trans-Dec-2-enoyl-CoA. Decanoyl-CoA + FAD <=> trans-Dec-2-enoyl-CoA + FADH2 (R04754, EC 1.3.3.6, 1.3.8.7, 1.3.8.8). Catalysed by acyl-CoA oxidase: RE97_08610; acyl-CoA dehydrogenase: RE97_00490, RE97_00965, RE97_01120, RE97_02900, RE97_02935, RE97_03300, RE97_10570, RE97_14655, RE97_15590, RE97_17950, RE97_18535, RE97_19120; long-chain-acyl-CoA dehydrogenase: RE97_19880.
(14) trans-Dec-2-enoyl-CoA <=> (S)-Hydroxydecanoyl-CoA. (S)-Hydroxydecanoyl-CoA <=> trans-Dec-2-enoyl-CoA + H2O (R04744, EC 4.2.1.17). Catalysed by enoyl-CoA hydratase: RE97_03470, RE97_07540, RE97_13200, RE97_14095; 3-hydroxyacyl-CoA dehydrogenase / enoyl-CoA hydratase / 3-hydroxybutyryl-CoA epimerase: RE97_10560, RE97_15245.
(15) (S)-Hydroxydecanoyl-CoA <=> 3-Oxodecanoyl-CoA. Reaction R04743. No gene is listed for this step.
(16) 3-Oxodecanoyl-CoA <=> Octanoyl-CoA + Acetyl-CoA. Octanoyl-CoA + Acetyl-CoA <=> CoA + 3-Oxodecanoyl-CoA (R03778, EC 2.3.1.16). Catalysed by acetyl-CoA acyltransferase: RE97_02150, RE97_04475, RE97_05810, RE97_08825, RE97_15585, RE97_15780.
(17) Octanoyl-CoA <=> trans-Oct-2-enoyl-CoA. Octanoyl-CoA + FAD <=> trans-Oct-2-enoyl-CoA + FADH2 (R03777, EC 1.3.3.6, 1.3.8.7, 1.3.8.8). Catalysed by acyl-CoA oxidase: RE97_08610; acyl-CoA dehydrogenase: RE97_00490, RE97_00965, RE97_01120, RE97_02900, RE97_02935, RE97_03300, RE97_10570, RE97_14655, RE97_15590, RE97_17950, RE97_18535, RE97_19120; long-chain-acyl-CoA dehydrogenase: RE97_19880.
(18) trans-Oct-2-enoyl-CoA <=> (S)-3-Hydroxyoctanoyl-CoA. (S)-3-Hydroxyoctanoyl-CoA <=> trans-Oct-2-enoyl-CoA + H2O (R04746, EC 4.2.1.17). Catalysed by enoyl-CoA hydratase: RE97_03470, RE97_07540, RE97_13200, RE97_14095; 3-hydroxyacyl-CoA dehydrogenase / enoyl-CoA hydratase / 3-hydroxybutyryl-CoA epimerase: RE97_10560, RE97_15245.
(19) (S)-3-Hydroxyoctanoyl-CoA <=> 3-Oxooctanoyl-CoA. (S)-3-Hydroxyoctanoyl-CoA + NAD+ <=> 3-Oxooctanoyl-CoA + NADH + H+ (R04745, EC 1.1.1.35). Catalysed by 3-hydroxyacyl-CoA dehydrogenase / enoyl-CoA hydratase / 3-hydroxybutyryl-CoA epimerase: RE97_10560, RE97_15245.
(20) 3-Oxooctanoyl-CoA <=> Hexanoyl-CoA + Acetyl-CoA. Hexanoyl-CoA + Acetyl-CoA <=> CoA + 3-Oxooctanoyl-CoA (R04747, EC 2.3.1.16). Catalysed by acetyl-CoA acyltransferase: RE97_02150, RE97_04475, RE97_05810, RE97_08825, RE97_15585, RE97_15780.
(21) Hexanoyl-CoA <=> trans-Hex-2-enoyl-CoA. Hexanoyl-CoA + FAD <=> trans-Hex-2-enoyl-CoA + FADH2 (R04751, EC 1.3.3.6, 1.3.8.7, 1.3.8.8). Catalysed by acyl-CoA oxidase: RE97_08610; acyl-CoA dehydrogenase: RE97_00490, RE97_00965, RE97_01120, RE97_02900, RE97_02935, RE97_03300, RE97_10570, RE97_14655, RE97_15590, RE97_17950, RE97_18535, RE97_19120; long-chain-acyl-CoA dehydrogenase: RE97_19880.
(22) trans-Hex-2-enoyl-CoA <=> (S)-Hydroxyhexanoyl-CoA. (S)-Hydroxyhexanoyl-CoA <=> trans-Hex-2-enoyl-CoA + H2O (R04749, EC 4.2.1.17). Catalysed by enoyl-CoA hydratase: RE97_03470, RE97_07540, RE97_13200, RE97_14095; 3-hydroxyacyl-CoA dehydrogenase / enoyl-CoA hydratase / 3-hydroxybutyryl-CoA epimerase: RE97_10560, RE97_15245.
(23) (S)-Hydroxyhexanoyl-CoA <=> 3-Oxohexanoyl-CoA. (S)-Hydroxyhexanoyl-CoA + NAD+ <=> 3-Oxohexanoyl-CoA + NADH + H+ (R04748, EC 1.1.1.35). Catalysed by 3-hydroxyacyl-CoA dehydrogenase / enoyl-CoA hydratase / 3-hydroxybutyryl-CoA epimerase: RE97_10560, RE97_15245.
(24) 3-Oxohexanoyl-CoA <=> Butanoyl-CoA + Acetyl-CoA. Acetyl-CoA + Butanoyl-CoA <=> CoA + 3-Oxohexanoyl-CoA (R01177, EC 2.3.1.16, 2.3.1.9). Catalysed by acetyl-CoA C-acetyltransferase: RE97_00375, RE97_06875, RE97_07020, RE97_07135, RE97_10565, RE97_11260, RE97_14730, RE97_15250, RE97_16525, RE97_16630, RE97_16685; acetyl-CoA acyltransferase: RE97_02150, RE97_04475, RE97_05810, RE97_08825, RE97_15585, RE97_15780.
(25) Butanoyl-CoA <=> Crotonoyl-CoA. Butanoyl-CoA + FAD <=> FADH2 + Crotonoyl-CoA (R01175, EC 1.3.3.6, 1.3.8.7). Catalysed by acyl-CoA oxidase: RE97_08610; acyl-CoA dehydrogenase: RE97_00490, RE97_00965, RE97_01120, RE97_02900, RE97_02935, RE97_03300, RE97_10570, RE97_14655, RE97_15590, RE97_17950, RE97_18535, RE97_19120.
(26) Crotonoyl-CoA <=> (S)-3-Hydroxybutanoyl-CoA. (S)-3-Hydroxybutanoyl-CoA <=> Crotonoyl-CoA + H2O (R03026, EC 4.2.1.17). Catalysed by enoyl-CoA hydratase: RE97_03470, RE97_07540, RE97_13200, RE97_14095; 3-hydroxyacyl-CoA dehydrogenase / enoyl-CoA hydratase / 3-hydroxybutyryl-CoA epimerase: RE97_10560, RE97_15245.
(27) (S)-3-Hydroxybutanoyl-CoA <=> Acetoacetyl-CoA. (S)-3-Hydroxybutanoyl-CoA + NAD+ <=> Acetoacetyl-CoA + NADH + H+ (R01975, EC 1.1.1.35). Catalysed by 3-hydroxyacyl-CoA dehydrogenase / enoyl-CoA hydratase / 3-hydroxybutyryl-CoA epimerase: RE97_10560, RE97_15245.
(28) Acetoacetyl-CoA <=> Acetyl-CoA. 2 Acetyl-CoA <=> CoA + Acetoacetyl-CoA (R00238, EC 2.3.1.16, 2.3.1.9). Catalysed by acetyl-CoA C-acetyltransferase: RE97_00375, RE97_06875, RE97_07020, RE97_07135, RE97_10565, RE97_11260, RE97_14730, RE97_15250, RE97_16525, RE97_16630, RE97_16685; acetyl-CoA acyltransferase: RE97_02150, RE97_04475, RE97_05810, RE97_08825, RE97_15585, RE97_15780.

[Meromycolic acid biosynthesis, initiation and elongation FAS II (KasA and KasB) (module M00886, complete in this genome)]
(1) Acetyl-CoA <=> Malonyl-CoA. ATP + Acetyl-CoA + HCO3- <=> ADP + Orthophosphate + Malonyl-CoA (R00742, EC 6.4.1.2). Catalysed by acetyl-CoA carboxylase biotin carboxyl carrier protein: RE97_02230; acetyl-CoA/propionyl-CoA/long-chain acyl-CoA carboxylase, biotin carboxylase, biotin carboxyl carrier protein: RE97_01810; acetyl-CoA/propionyl-CoA carboxylase carboxyl transferase subunit: RE97_09125.
(2) Malonyl-CoA + Acyl-carrier protein <=> Malonyl-[acyl-carrier protein]. Malonyl-CoA + Acyl-carrier protein <=> CoA + Malonyl-[acyl-carrier protein] (R01626, EC 2.3.1.39, 2.3.1.-). Catalysed by [acyl-carrier-protein] S-malonyltransferase: RE97_09145; fatty acid synthase, bacteria type: RE97_07400.
(3) Long-chain acyl-CoA + Malonyl-[acyl-carrier protein] => Long-chain 3-oxoacyl-[acyl-carrier protein]. Long-chain acyl-CoA + Malonyl-[acyl-carrier protein] <=> Long-chain 3-oxoacyl-[acyl-carrier protein] + CoA + CO2 (R13257, EC 2.3.1.301). Catalysed by mycobacterial beta-ketoacyl-[acyl-carrier protein] synthase III: RE97_20645.
(4) From the product of step 2: Long-chain acyl-[acyl-carrier protein] + Malonyl-[acyl-carrier protein] => Long-chain 3-oxoacyl-[acyl-carrier protein]. Long-chain acyl-[acyl-carrier protein] + Malonyl-[acyl-carrier protein] <=> Long-chain 3-oxoacyl-[acyl-carrier protein] + CO2 + Acyl-carrier protein (R13258, EC 2.3.1.293). Catalysed by meromycolic acid 3-oxoacyl-[acyl-carrier protein] synthase I: RE97_09135.
(5) Long-chain 3-oxoacyl-[acyl-carrier protein] => Long-chain (3R)-3-hydroxyacyl-[acyl-carrier protein]. Long-chain (3R)-3-hydroxyacyl-[acyl-carrier protein] + NADP+ <=> Long-chain 3-oxoacyl-[acyl-carrier protein] + NADPH + H+ (R13259, EC 1.1.1.-). Catalysed by meromycolic acid 3-oxoacyl-[acyl-carrier protein] reductase: RE97_13140.
(6) Long-chain (3R)-3-hydroxyacyl-[acyl-carrier protein] => Long-chain trans-2-enoyl-[acyl-carrier protein]. Long-chain (3R)-3-hydroxyacyl-[acyl-carrier protein] <=> Long-chain trans-2-enoyl-[acyl-carrier protein] + H2O (R13260, EC 4.2.1.-). Catalysed by meromycolic acid (3R)-3-hydroxyacyl-[acyl-carrier protein] dehydratase HadA: RE97_21065; meromycolic acid (3R)-3-hydroxyacyl-[acyl-carrier protein] dehydratase HadB: RE97_21070.
(7) Long-chain trans-2-enoyl-[acyl-carrier protein] => Long-chain acyl-[acyl-carrier protein]. Long-chain acyl-[acyl-carrier protein] + NAD+ <=> Long-chain trans-2-enoyl-[acyl-carrier protein] + NADH + H+ (R13261, EC 1.3.1.118). Catalysed by meromycolic acid enoyl-[acyl-carrier protein] reductase: RE97_13135.
(8) From the product of step 2: Very-long-chain acyl-[acyl-carrier protein] + Malonyl-[acyl-carrier protein] => Very-long-chain 3-oxoacyl-[acyl-carrier protein]. Very-long-chain acyl-[acyl-carrier protein] + Malonyl-[acyl-carrier protein] <=> Very-long-chain 3-oxoacyl-[acyl-carrier protein] + CO2 + Acyl-carrier protein (R13262, EC 2.3.1.293). Catalysed by meromycolic acid 3-oxoacyl-[acyl-carrier protein] synthase I: RE97_09135.
(9) Very-long-chain 3-oxoacyl-[acyl-carrier protein] => Very-long-chain (3R)-3-hydroxyacyl-[acyl-carrier protein]. Very-long-chain (3R)-3-hydroxyacyl-[acyl-carrier protein] + NADP+ <=> Very-long-chain 3-oxoacyl-[acyl-carrier protein] + NADPH + H+ (R13263, EC 1.1.1.-). Catalysed by meromycolic acid 3-oxoacyl-[acyl-carrier protein] reductase: RE97_13140.
(10) Very-long-chain (3R)-3-hydroxyacyl-[acyl-carrier protein] => Very-long-chain trans-2-enoyl-[acyl-carrier protein]. Very-long-chain (3R)-3-hydroxyacyl-[acyl-carrier protein] <=> Very-long-chain trans-2-enoyl-[acyl-carrier protein] + H2O (R13264, EC 4.2.1.-). Catalysed by meromycolic acid (3R)-3-hydroxyacyl-[acyl-carrier protein] dehydratase HadA: RE97_21065; meromycolic acid (3R)-3-hydroxyacyl-[acyl-carrier protein] dehydratase HadB: RE97_21070.
(11) Very-long-chain trans-2-enoyl-[acyl-carrier protein] => Very-long-chain acyl-[acyl-carrier protein]. Very-long-chain acyl-[acyl-carrier protein] + NAD+ <=> Very-long-chain trans-2-enoyl-[acyl-carrier protein] + NADH + H+ (R13265, EC 1.3.1.118). Catalysed by meromycolic acid enoyl-[acyl-carrier protein] reductase: RE97_13135.
(12) From the product of step 2: Ultra-long-chain mono-unsaturated acyl-[acyl-carrier protein] + Malonyl-[acyl-carrier protein] <=> Ultra-long-chain mono-unsaturated 3-oxo-fatty acyl-[acyl-carrier protein]. Ultra-long-chain mono-unsaturated acyl-[acyl-carrier protein] + Malonyl-[acyl-carrier protein] <=> Ultra-long-chain mono-unsaturated 3-oxo-fatty acyl-[acyl-carrier protein] + CO2 + Acyl-carrier protein (R13266, EC 2.3.1.293). Catalysed by meromycolic acid 3-oxoacyl-[acyl-carrier protein] synthase I: RE97_09135.
(13) Ultra-long-chain mono-unsaturated 3-oxo-fatty acyl-[acyl-carrier protein] <=> Ultra-long-chain mono-unsaturated (3R)-3-hydroxyacyl-[acyl-carrier protein]. Ultra-long-chain mono-unsaturated (3R)-3-hydroxyacyl-[acyl-carrier protein] + NADP+ <=> Ultra-long-chain mono-unsaturated 3-oxo-fatty acyl-[acyl-carrier protein] + NADPH + H+ (R13267, EC 1.1.1.-). Catalysed by meromycolic acid 3-oxoacyl-[acyl-carrier protein] reductase: RE97_13140.
(14) Ultra-long-chain mono-unsaturated (3R)-3-hydroxyacyl-[acyl-carrier protein] <=> Ultra-long-chain mono-unsaturated trans-2-enoyl-[acyl-carrier protein]. Ultra-long-chain mono-unsaturated (3R)-3-hydroxyacyl-[acyl-carrier protein] <=> Ultra-long-chain mono-unsaturated trans-2-enoyl-[acyl-carrier protein] + H2O (R13268, EC 4.2.1.-). Catalysed by meromycolic acid (3R)-3-hydroxyacyl-[acyl-carrier protein] dehydratase HadA: RE97_21065; meromycolic acid (3R)-3-hydroxyacyl-[acyl-carrier protein] dehydratase HadB: RE97_21070.
(15) Ultra-long-chain mono-unsaturated trans-2-enoyl-[acyl-carrier protein] <=> Ultra-long-chain mono-unsaturated acyl-[acyl-carrier protein]. Ultra-long-chain mono-unsaturated acyl-[acyl-carrier protein] + NAD+ <=> Ultra-long-chain mono-unsaturated trans-2-enoyl-[acyl-carrier protein] + NADH + H+ (R13269, EC 1.3.1.118). Catalysed by meromycolic acid enoyl-[acyl-carrier protein] reductase: RE97_13135.
(16) From the product of step 2: Ultra-long-chain di-unsaturated acyl-[acyl-carrier protein] + Malonyl-[acyl-carrier protein] <=> Ultra-long-chain di-unsaturated 3-oxo-fatty acyl-[acyl-carrier protein]. Ultra-long-chain di-unsaturated acyl-[acyl-carrier protein] + Malonyl-[acyl-carrier protein] <=> Ultra-long-chain di-unsaturated 3-oxo-fatty acyl-[acyl-carrier protein] + CO2 + Acyl-carrier protein (R13270, EC 2.3.1.294). Catalysed by meromycolic acid 3-oxoacyl-[acyl-carrier protein] synthase II: RE97_09130.
(17) Ultra-long-chain di-unsaturated 3-oxo-fatty acyl-[acyl-carrier protein] <=> Ultra-long-chain di-unsaturated (3R)-3-hydroxyacyl-[acyl-carrier protein]. Ultra-long-chain di-unsaturated (3R)-3-hydroxyacyl-[acyl-carrier protein] + NADP+ <=> Ultra-long-chain di-unsaturated 3-oxo-fatty acyl-[acyl-carrier protein] + NADPH + H+ (R13271, EC 1.1.1.-). Catalysed by meromycolic acid 3-oxoacyl-[acyl-carrier protein] reductase: RE97_13140.
(18) Ultra-long-chain di-unsaturated (3R)-3-hydroxyacyl-[acyl-carrier protein] <=> Ultra-long-chain di-unsaturated trans-2-enoyl-[acyl-carrier protein]. Ultra-long-chain di-unsaturated (3R)-3-hydroxyacyl-[acyl-carrier protein] <=> Ultra-long-chain di-unsaturated trans-2-enoyl-[acyl-carrier protein] + H2O (R13272, EC 4.2.1.-). Catalysed by meromycolic acid (3R)-3-hydroxyacyl-[acyl-carrier protein] dehydratase HadB: RE97_21070; meromycolic acid (3R)-3-hydroxyacyl-[acyl-carrier protein] dehydratase HadC: RE97_21075; meromycolic acid (3R)-3-hydroxyacyl-[acyl-carrier protein] dehydratase HadD: RE97_20480.
(19) Ultra-long-chain di-unsaturated trans-2-enoyl-[acyl-carrier protein] <=> Ultra-long-chain di-unsaturated acyl-[acyl-carrier protein]. Ultra-long-chain di-unsaturated acyl-[acyl-carrier protein] + NAD+ <=> Ultra-long-chain di-unsaturated trans-2-enoyl-[acyl-carrier protein] + NADH + H+ (R13273, EC 1.3.1.118). Catalysed by meromycolic acid enoyl-[acyl-carrier protein] reductase: RE97_13135.

[Citrate cycle (TCA cycle, Krebs cycle) (module M00009, complete in this genome)]
(1) Acetyl-CoA + Oxaloacetate <=> Citrate. Citrate + CoA <=> Acetyl-CoA + H2O + Oxaloacetate (R00351, EC 2.3.3.1, 2.3.3.5). Catalysed by citrate synthase: RE97_15055, RE97_15065, RE97_17805.
(2) Citrate <=> Isocitrate. Citrate <=> cis-Aconitate + H2O (R01325, EC 4.2.1.3). Catalysed by aconitate hydratase: acnA (RE97_13180). Then: Isocitrate <=> cis-Aconitate + H2O (R01900, EC 4.2.1.3). Catalysed by aconitate hydratase: acnA. Alternatively: Citrate <=> Isocitrate (R01324, EC 4.2.1.3). Catalysed by aconitate hydratase: acnA.
(3) Isocitrate <=> 2-Oxoglutarate. Isocitrate + NADP+ <=> Oxalosuccinate + NADPH + H+ (R01899, EC 1.1.1.42). Catalysed by isocitrate dehydrogenase: RE97_01540, RE97_01545. Then: Oxalosuccinate <=> 2-Oxoglutarate + CO2 (R00268, EC 1.1.1.42). Catalysed by isocitrate dehydrogenase: RE97_01540, RE97_01545. Alternatively: Isocitrate + NADP+ <=> 2-Oxoglutarate + CO2 + NADPH + H+ (R00267, EC 1.1.1.42). Catalysed by isocitrate dehydrogenase: RE97_01540, RE97_01545.
(4) 2-Oxoglutarate + Enzyme N6-(lipoyl)lysine => [Dihydrolipoyllysine-residue succinyltransferase] S-succinyldihydrolipoyllysine. 2-Oxoglutarate + Thiamin diphosphate <=> 3-Carboxy-1-hydroxypropyl-ThPP + CO2 (R00621, EC 1.2.4.2). Catalysed by multifunctional 2-oxoglutarate metabolism enzyme: kgd (RE97_06355). Then: 3-Carboxy-1-hydroxypropyl-ThPP + Enzyme N6-(lipoyl)lysine <=> [Dihydrolipoyllysine-residue succinyltransferase] S-succinyldihydrolipoyllysine + Thiamin diphosphate (R03316, EC 1.2.4.2). Catalysed by multifunctional 2-oxoglutarate metabolism enzyme: kgd. Alternatively: 2-Oxoglutarate + Enzyme N6-(lipoyl)lysine <=> [Dihydrolipoyllysine-residue succinyltransferase] S-succinyldihydrolipoyllysine + CO2 (R01700, EC 1.2.4.2). Catalysed by multifunctional 2-oxoglutarate metabolism enzyme: kgd.
(5) [Dihydrolipoyllysine-residue succinyltransferase] S-succinyldihydrolipoyllysine => Succinyl-CoA + Enzyme N6-(dihydrolipoyl)lysine. Succinyl-CoA + Enzyme N6-(dihydrolipoyl)lysine <=> CoA + [Dihydrolipoyllysine-residue succinyltransferase] S-succinyldihydrolipoyllysine (R02570, EC 2.3.1.61). Catalysed by multifunctional 2-oxoglutarate metabolism enzyme: kgd.
(6) Enzyme N6-(dihydrolipoyl)lysine <=> Enzyme N6-(lipoyl)lysine. Enzyme N6-(dihydrolipoyl)lysine + NAD+ <=> Enzyme N6-(lipoyl)lysine + NADH + H+ (R07618, EC 1.8.1.4). Catalysed by dihydrolipoyl dehydrogenase: RE97_20280.
* Alternative to steps 4-5: 2-Oxoglutarate <=> Succinyl-CoA. 2 Reduced ferredoxin + Succinyl-CoA + CO2 + 2 H+ <=> 2 Oxidized ferredoxin + 2-Oxoglutarate + CoA (R01197, EC 1.2.7.11, 1.2.7.3). Catalysed by 2-oxoglutarate/2-oxoacid ferredoxin oxidoreductase subunit alpha: RE97_07710; 2-oxoglutarate/2-oxoacid ferredoxin oxidoreductase subunit beta: RE97_07715.
(7) Succinyl-CoA <=> Succinate. ATP + Succinate + CoA <=> ADP + Orthophosphate + Succinyl-CoA (R00405, EC 6.2.1.5). Catalysed by succinyl-CoA synthetase alpha subunit: RE97_14735; succinyl-CoA synthetase beta subunit: RE97_14740.
(8) Succinate <=> Fumarate. Quinone + Succinate <=> Hydroquinone + Fumarate (R02164, EC 1.3.5.1). Catalysed by succinate dehydrogenase flavoprotein subunit: sdhA (RE97_00345), RE97_01610; succinate dehydrogenase iron-sulfur subunit: RE97_00350, RE97_01605; succinate dehydrogenase cytochrome b subunit: RE97_01620; succinate dehydrogenase membrane anchor subunit: RE97_01615.
(9) Fumarate <=> (S)-Malate. (S)-Malate <=> Fumarate + H2O (R01082, EC 4.2.1.2). Catalysed by fumarate hydratase, class II: aspA (RE97_05575).
(10) (S)-Malate <=> Oxaloacetate. (S)-Malate + NAD+ <=> Oxaloacetate + NADH + H+ (R00342, EC 1.1.1.37). Catalysed by malate dehydrogenase: RE97_06330. Alternatively: (S)-Malate + Quinone <=> Oxaloacetate + Hydroquinone (R00361, EC 1.1.5.4). Catalysed by malate dehydrogenase (quinone): RE97_04345.

[De novo purine biosynthesis, PRPP + glutamine => IMP (module M00048, complete in this genome)]
(1) 5-Phospho-alpha-D-ribose 1-diphosphate + L-Glutamine <=> 5-Phosphoribosylamine. 5-Phosphoribosylamine + Diphosphate + L-Glutamate <=> L-Glutamine + 5-Phospho-alpha-D-ribose 1-diphosphate + H2O (R01072, EC 2.4.2.14). Catalysed by amidophosphoribosyltransferase: RE97_16050.
(2) 5-Phosphoribosylamine <=> 5'-Phosphoribosylglycinamide. ATP + 5-Phosphoribosylamine + Glycine <=> ADP + Orthophosphate + 5'-Phosphoribosylglycinamide (R04144, EC 6.3.4.13). Catalysed by phosphoribosylamine---glycine ligase: RE97_16205.
